One subsystem of GCA_036503815.1 (dienerlab/2026_strain_course), a genome-scale metabolic model of an organism or community that the file does not name: 9 reactions and 5 genes.

1. D-glucose-6-phosphate aldose-ketose-isomerase, EC 5.3.1.9
   D-glucose-6-phosphate <-> D-fructose-6-phosphate  (cytosol)
   Genes: AP027764_1_4239 or AP027764_1_940
   KEGG R00771; MetaNetX MNXR106678

2. beta-D-Glucose 6-phosphate ketol-isomerase, EC 5.3.1.9
   beta-D-Glucose 6-phosphate <-> D-fructose-6-phosphate  (cytosol)
   Genes: AP027764_1_4239 or AP027764_1_940

3. D-glucose-6-phosphate:NADP+ 1-oxidoreductase, EC 1.1.1.49
   NADP + D-glucose-6-phosphate <-> H+ + NADPH + 6-phospho-D-glucono-1-5-lactone  (cytosol)
   Genes: AP027764_1_2026
   KEGG R00835; MetaNetX MNXR99907

4. 6-Phospho-D-glucono-1,5-lactone lactonohydrolase, EC 3.1.1.31
   H2O + 6-phospho-D-glucono-1-5-lactone -> H+ + 6-Phospho-D-gluconate  (cytosol)
   Genes: AP027764_1_3066
   KEGG R02035; MetaNetX MNXR102539

5. rxn11040, EC 1.1.1.44
   NAD + 6-Phospho-D-gluconate -> CO2 + NADH + D-Ribulose5-phosphate  (cytosol)
   Genes: AP027764_1_1773
   KEGG R10221; MetaNetX MNXR113581

6. beta-D-Glucose-6-phosphate:NADP+ 1-oxoreductase, EC 1.1.1.49
   NADP + beta-D-Glucose 6-phosphate <-> H+ + NADPH + 6-phospho-D-glucono-1-5-lactone  (cytosol)
   Genes: AP027764_1_2026
   KEGG R02736; MetaNetX MNXR99903

7. D-glucose-6-phosphate:NADP+ 1-oxidoreductase, EC 1.1.1.49
   NADP + 6-O-phosphonato-alpha-D-glucopyranose <-> H+ + NADPH + 6-phospho-D-glucono-1-5-lactone  (cytosol)
   Genes: AP027764_1_2026

8. alpha-D-Glucose 6-phosphate ketol-isomerase, EC 5.3.1.9
   D-glucose-6-phosphate <-> beta-D-Glucose 6-phosphate  (cytosol)
   Genes: AP027764_1_4239 or AP027764_1_940

9. alpha-D-Glucose 6-phosphate ketol-isomerase, EC 5.3.1.9
   6-O-phosphonato-alpha-D-glucopyranose <-> 6-O-phosphonato-beta-D-fructofuranose  (cytosol)
   Genes: AP027764_1_4239 or AP027764_1_940

Subsystem: formaldehyde oxidation I